ECslm656_new (zhangrizhao/-17849921-): Glycerophospholipid metabolism
Organism: an organism or community that the file does not name
137 reactions.
The model file names no subsystems; reactions are grouped by the subsystem or pathway that their identifiers have in BiGG, VMH, KEGG or MetaCyc, so a group may be only a fragment of its pathway.

1. Glycerophosphodiester phosphodiesterase (Glycerophosphocholine) (GPDDA1), EC 3.1.4.2, 3.1.4.46
   Sn-Glycero-3-phosphocholine [cytosol] => Glycine betaine [extracellular space] + D-Glycerate 2-phosphate [cytosol]

2. Cardiolipin synthase (periplasmic, n-C12:0) (CLPNS120pp)
   2 Phosphatidylglycerol (didodecanoyl, n-C12:0) [cytosol] <=> Cardiolipin (tetradodecanoyl, n-C12:0) [periplasm] + D-Glycerate 2-phosphate [cytosol]

3. Cardiolipin synthase (periplasmic, n-C14:0) (CLPNS140pp)
   2 Phosphatidylglycerophosphate (ditetradecanoyl, n-C14:0) [cytosol] <=> Cardiolipin (tetratetradecanoyl, n-C14:0) [periplasm] + D-Glycerate 2-phosphate [cytosol]

4. Cardiolipin synthase (periplasmic, n-C14:1) (CLPNS141pp)
   2 Phosphatidylglycerophosphate (ditetradec-7-enoyl, n-C14:1) [cytosol] <=> Cardiolipin (tetratetradec-7-enoyl, n-C14:1) [periplasm] + D-Glycerate 2-phosphate [cytosol]

5. Cardiolipin synthase (periplasmic, n-C16:0) (CLPNS160pp)
   2 Phosphatidylglycerophosphate (dihexadecanoyl, n-C16:0) [periplasm] <=> Cardiolipin (tetrahexadecanoyl, n-C16:0) [periplasm] + D-Glycerate 2-phosphate [cytosol]

6. Cardiolipin synthase (periplasmic, n-C16:1) (CLPNS161pp)
   2 Phosphatidylglycerol (dihexadec-9-enoyl, n-C16:1) [cytosol] <=> Cardiolipin (tetrahexadec-9-enoyl, n-C16:1) [periplasm] + D-Glycerate 2-phosphate [cytosol]

7. Cardiolipin synthase (periplasmic, n-C18:0) (CLPNS180pp)
   2 Phosphatidylglycerol (dioctadecanoyl, n-C18:0) [cytosol] <=> Cardiolipin (tetraoctadecanoyl, n-C18:0) [periplasm] + D-Glycerate 2-phosphate [cytosol]

8. Cardiolipin synthase (periplasmic, n-C18:1) (CLPNS181pp)
   2 Phosphatidylglycerophosphate (dioctadec-11-enoyl, n-C18:1) [periplasm] <=> Cardiolipin (tetraoctadec-11-enoyl, n-C18:1) [periplasm] + D-Glycerate 2-phosphate [cytosol]

9. Glycerol-3-phosphate acyltransferase (C12:0) (G3PAT120), EC 2.3.1.15
   Dodecanoyl-ACP (n-C12:0ACP) [cytosol] + D-Glycerate 2-phosphate [cytosol] => 1-dodecanoyl-sn-glycerol 3-phosphate [periplasm] + Acyl carrier protein [cytosol]

10. 1-tetradecanoyl-sn-glycerol 3-phosphate O-acyltransferase (n-C12:0) (AGPAT120), EC 2.3.1.51
   1-dodecanoyl-sn-glycerol 3-phosphate [periplasm] + Dodecanoyl-ACP (n-C12:0ACP) [cytosol] => Acyl carrier protein [cytosol] + 1,2-didodecanoyl-sn-glycerol 3-phosphate [periplasm]

11. Phospholipase A1 (phosphatidate, n-C12:0) (periplasm) (PLIPA1A120pp), EC 3.1.1.32
   1,2-didodecanoyl-sn-glycerol 3-phosphate [periplasm] => 2-dodecanoyl-sn-glycerol 3-phosphate [cytosol] + Dodecanoly-phosphate (n-C12:0) [cytosol]

12. Lysophospholipase L2 (2-acylglycerophosphotidate, n-C12:0) (LPLIPAL2A120), EC 3.1.1.5
   2-dodecanoyl-sn-glycerol 3-phosphate => Dodecanoly-phosphate (n-C12:0) + D-Glycerate 2-phosphate  (cytosol)

13. Glycerol-3-phosphate acyltransferase (C14:0) (G3PAT140), EC 2.3.1.15
   D-Glycerate 2-phosphate + Trans-Tetradec-2-enoyl-[acyl-carrier protein] => 1-tetradecanoyl-sn-glycerol 3-phosphate + Acyl carrier protein  (cytosol)

14. 1-tetradecanoyl-sn-glycerol 3-phosphate O-acyltransferase (n-C14:0) (AGPAT140), EC 2.3.1.51
   1-tetradecanoyl-sn-glycerol 3-phosphate + Trans-Tetradec-2-enoyl-[acyl-carrier protein] => Acyl carrier protein + 1,2-ditetradecanoyl-sn-glycerol 3-phosphate  (cytosol)

15. Phospholipase A1 (phosphatidate, n-C14:0) (periplasm) (PLIPA1A140pp), EC 3.1.1.32
   1,2-ditetradecanoyl-sn-glycerol 3-phosphate [cytosol] => 2-tetradecanoyl-sn-glycerol 3-phosphate [periplasm] + Tetradecanoate (n-C14:0) [periplasm]

16. Lysophospholipase L2 (2-acylglycerophosphotidate, n-C14:0) (LPLIPAL2A140), EC 3.1.1.5
   2-tetradecanoyl-sn-glycerol 3-phosphate [periplasm] => D-Glycerate 2-phosphate [cytosol] + Tetradecanoate (n-C14:0) [periplasm]

17. Glycerol-3-phosphate acyltransferase (C14:1) (G3PAT141), EC 2.3.1.15
   D-Glycerate 2-phosphate + Cis-tetradec-7-enoyl-[acyl-carrier protein] (n-C14:1) => 1-tetradec-7-enoyl-sn-glycerol 3-phosphate + Acyl carrier protein  (cytosol)

18. 1-tetradec-7-enoyl-sn-glycerol 3-phosphate O-acyltransferase (n-C14:1) (AGPAT141), EC 2.3.1.51
   1-tetradec-7-enoyl-sn-glycerol 3-phosphate + Cis-tetradec-7-enoyl-[acyl-carrier protein] (n-C14:1) => Acyl carrier protein + 1,2-ditetradec-7-enoyl-sn-glycerol 3-phosphate  (cytosol)

19. Phospholipase A1 (phosphatidate, n-C14:1) (periplasm) (PLIPA1A141pp), EC 3.1.1.32
   1,2-ditetradec-7-enoyl-sn-glycerol 3-phosphate [cytosol] => 2-tetradec-7-enoyl-sn-glycerol 3-phosphate [periplasm] + Tetradecanoyl-phosphate (n-C14:1) [cytosol]

20. Lysophospholipase L2 (2-acylglycerophosphotidate, n-C14:1) (LPLIPAL2A141), EC 3.1.1.5
   2-tetradec-7-enoyl-sn-glycerol 3-phosphate [periplasm] => D-Glycerate 2-phosphate [cytosol] + Tetradecanoyl-phosphate (n-C14:1) [cytosol]

21. Glycerol-3-phosphate acyltransferase (C16:0) (G3PAT160), EC 2.3.1.15
   D-Glycerate 2-phosphate + Trans-Hexadec-2-enoyl-[acyl-carrier protein] => 1-hexadecanoyl-sn-glycerol 3-phosphate + Acyl carrier protein  (cytosol)

22. 1-hexadecanoyl-sn-glycerol 3-phosphate O-acyltransferase (n-C16:0) (AGPAT160), EC 2.3.1.51
   1-hexadecanoyl-sn-glycerol 3-phosphate + Trans-Hexadec-2-enoyl-[acyl-carrier protein] => Acyl carrier protein + 1,2-dihexadecanoyl-sn-glycerol 3-phosphate  (cytosol)

23. Phospholipase A1 (phosphatidate, n-C16:0) (periplasm) (PLIPA1A160pp), EC 3.1.1.32
   1,2-dihexadecanoyl-sn-glycerol 3-phosphate [cytosol] => 2-hexadecanoyl-sn-glycerol 3-phosphate [periplasm] + Hexadecanoate (n-C16:0) [periplasm]

24. Lysophospholipase L2 (2-acylglycerophosphotidate, n-C16:0) (LPLIPAL2A160), EC 3.1.1.5
   2-hexadecanoyl-sn-glycerol 3-phosphate [periplasm] => D-Glycerate 2-phosphate [cytosol] + Hexadecanoate (n-C16:0) [periplasm]

25. Glycerol-3-phosphate acyltransferase (C16:1) (G3PAT161), EC 2.3.1.15
   D-Glycerate 2-phosphate + Trans-3-cis-9-palmitoleoyl-[acyl-carrier protein] => 1-hexadec-9-enoyl-sn-glycerol 3-phosphate + Acyl carrier protein  (cytosol)

26. 1-hexadec-7-enoyl-sn-glycerol 3-phosphate O-acyltransferase (n-C16:1) (AGPAT161), EC 2.3.1.51
   1-hexadec-9-enoyl-sn-glycerol 3-phosphate + Trans-3-cis-9-palmitoleoyl-[acyl-carrier protein] => Acyl carrier protein + 1,2-dihexadec-9-enoyl-sn-glycerol 3-phosphate  (cytosol)

27. Phospholipase A1 (phosphatidate, n-C16:1) (periplasm) (PLIPA1A161pp)
   1,2-dihexadec-9-enoyl-sn-glycerol 3-phosphate => 2-hexadec-9-enoyl-sn-glycerol 3-phosphate + Hexadecenoate (n-C16:1)  (cytosol)

28. Lysophospholipase L2 (2-acylglycerophosphotidate, n-C16:1) (LPLIPAL2A161)
   2-hexadec-9-enoyl-sn-glycerol 3-phosphate => D-Glycerate 2-phosphate + Hexadecenoate (n-C16:1)  (cytosol)

29. Glycerol-3-phosphate acyltransferase (C18:0) (G3PAT180), EC 2.3.1.15
   D-Glycerate 2-phosphate [cytosol] + (R)-3-Hydroxyoctadecanoyl-[acyl-carrier protein] [cytosol] => 1-octadecanoyl-sn-glycerol 3-phosphate [periplasm] + Acyl carrier protein [cytosol]

30. 1-octadecanoyl-sn-glycerol 3-phosphate O-acyltransferase (n-C18:0) (AGPAT180), EC 2.3.1.51
   1-octadecanoyl-sn-glycerol 3-phosphate [periplasm] + (R)-3-Hydroxyoctadecanoyl-[acyl-carrier protein] [cytosol] => Acyl carrier protein [cytosol] + 1,2-Diacyl-sn-glycerol (dioctadecanoyl, n-C18:0) [periplasm]

31. Phospholipase A1 (phosphatidate, n-C18:0) (periplasm) (PLIPA1A180pp), EC 3.1.1.32
   1,2-Diacyl-sn-glycerol (dioctadecanoyl, n-C18:0) [periplasm] => 2-octadecanoyl-sn-glycerol 3-phosphate [cytosol] + Octadecanoate (n-C18:0) [extracellular space]

32. Lysophospholipase L2 (2-acylglycerophosphotidate, n-C18:0) (LPLIPAL2A180), EC 3.1.1.5
   2-octadecanoyl-sn-glycerol 3-phosphate [cytosol] => D-Glycerate 2-phosphate [cytosol] + Octadecanoate (n-C18:0) [extracellular space]

33. Glycerol-3-phosphate acyltransferase (C18:1) (G3PAT181), EC 2.3.1.15
   D-Glycerate 2-phosphate + 3-oxo-cis-vacc-11-enoyl-[acyl-carrier protein] => 1-octadec-11-enoyl-sn-glycerol 3-phosphate + Acyl carrier protein  (cytosol)

34. 1-octadec-7-enoyl-sn-glycerol 3-phosphate O-acyltransferase (n-C18:1) (AGPAT181), EC 2.3.1.51
   1-octadec-11-enoyl-sn-glycerol 3-phosphate + 3-oxo-cis-vacc-11-enoyl-[acyl-carrier protein] => Acyl carrier protein + 1,2-dioctadec-11-enoyl-sn-glycerol 3-phosphate  (cytosol)

35. Phospholipase A1 (phosphatidate, n-C18:1) (periplasm) (PLIPA1A181pp)
   1,2-dioctadec-11-enoyl-sn-glycerol 3-phosphate [cytosol] => 2-octadec-11-enoyl-sn-glycerol 3-phosphate [cytosol] + Octadecenoate (n-C18:1) [extracellular space]

36. Lysophospholipase L2 (2-acylglycerophosphotidate, n-C18:1) (LPLIPAL2A181)
   2-octadec-11-enoyl-sn-glycerol 3-phosphate [cytosol] => D-Glycerate 2-phosphate [cytosol] + Octadecenoate (n-C18:1) [extracellular space]

37. Phosphatidylglycerol synthase (n-C12:0) (PGSA120), EC 2.7.8.5
   CDP-1,2-didodecanoylglycerol [cytosol] + D-Glycerate 2-phosphate [cytosol] => Deoxycytidine [periplasm] + Phosphatidylglycerol (didodecanoyl, n-C12:0) [cytosol]

38. Lysophospholipase L2 (acyltransferase, 2-acyl-glycerophosphoethanolamine, n-C12:0) (LPLIPAL2ATE120)
   2-Acyl-sn-glycero-3-phosphoethanolamine (n-C12:0) [cytosol] + Phosphatidylglycerol (didodecanoyl, n-C12:0) [cytosol] => Acyl phosphatidylglycerol (n-C12:0) [cytosol] + Sn-Glycero-3-phosphoethanolamine [extracellular space]

39. Glycerophosphodiester phosphodiesterase (Glycerophosphoethanolamine) (GPDDA2), EC 3.1.4.2, 3.1.4.46
   Sn-Glycero-3-phosphoethanolamine [extracellular space] => Ethanolamine [cytosol] + D-Glycerate 2-phosphate [cytosol]

40. Phosphatidylglycerol synthase (n-C14:0) (PGSA140)
   CDP-1,2-ditetradecanoylglycerol [cytosol] + D-Glycerate 2-phosphate [cytosol] => Deoxycytidine [periplasm] + Phosphatidylglycerophosphate (ditetradecanoyl, n-C14:0) [cytosol]

41. Lysophospholipase L2 (acyltransferase, 2-acyl-glycerophosphoethanolamine, n-C14:0) (LPLIPAL2ATE140)
   2-Acyl-sn-glycero-3-phosphoethanolamine (n-C14:0) [periplasm] + Phosphatidylglycerophosphate (ditetradecanoyl, n-C14:0) [cytosol] => Acyl phosphatidylglycerol (n-C14:0) [cytosol] + Sn-Glycero-3-phosphoethanolamine [extracellular space]

42. Lysophospholipase L2 (acyltransferase, 2-acyl-glycerophosphoglycerol, n-C14:0) (LPLIPAL2ATG140)
   2-Acyl-sn-glycero-3-phosphoglycerol (n-C14:0) + Phosphatidylglycerophosphate (ditetradecanoyl, n-C14:0) => Acyl phosphatidylglycerol (n-C14:0) + Glycerophosphoglycerol  (cytosol)

43. Glycerophosphodiester phosphodiesterase (Glycerophosphoglycerol) (GPDDA4pp), EC 3.1.4.46
   Glycerophosphoglycerol => 2 D-Glycerate 2-phosphate  (cytosol)

44. Phosphatidylglycerol synthase (n-C14:1) (PGSA141)
   CDP-1,2-ditetradec-7-enoylglycerol [cytosol] + D-Glycerate 2-phosphate [cytosol] => Deoxycytidine [periplasm] + Phosphatidylglycerophosphate (ditetradec-7-enoyl, n-C14:1) [cytosol]

45. Lysophospholipase L2 (acyltransferase, 2-acyl-glycerophosphoethanolamine, n-C14:1) (LPLIPAL2ATE141)
   2-Acyl-sn-glycero-3-phosphoethanolamine (n-C14:1) [periplasm] + Phosphatidylglycerophosphate (ditetradec-7-enoyl, n-C14:1) [cytosol] => Acyl phosphatidylglycerol (n-C14:1) [cytosol] + Sn-Glycero-3-phosphoethanolamine [extracellular space]

46. Lysophospholipase L2 (acyltransferase, 2-acyl-glycerophosphoglycerol, n-C14:1) (LPLIPAL2ATG141)
   2-Acyl-sn-glycero-3-phosphoglycerol (n-C14:1) [periplasm] + Phosphatidylglycerophosphate (ditetradec-7-enoyl, n-C14:1) [cytosol] => Acyl phosphatidylglycerol (n-C14:1) [cytosol] + Glycerophosphoglycerol [cytosol]

47. Phospholipase A2 (phosphatidylglycerol, n-C14:1) (periplasm) (PLIPA2G141pp)
   Phosphatidylglycerophosphate (ditetradec-7-enoyl, n-C14:1) [cytosol] => 1-Acyl-sn-glycero-3-phosphoglycerol (n-C14:1) [periplasm] + Tetradecanoyl-phosphate (n-C14:1) [cytosol]

48. Lysophospholipase L1 (2-acylglycerophosphoglycerol, n-C14:1) (periplasm) (LPLIPAL1G141pp)
   1-Acyl-sn-glycero-3-phosphoglycerol (n-C14:1) [periplasm] => Glycerophosphoglycerol [cytosol] + Tetradecanoyl-phosphate (n-C14:1) [cytosol]

49. Phosphatidylglycerol synthase (n-C16:0) (PGSA160), EC 2.7.8.5
   CDP-1,2-dihexadecanoylglycerol [cytosol] + D-Glycerate 2-phosphate [cytosol] => Deoxycytidine [periplasm] + Phosphatidylglycerophosphate (dihexadecanoyl, n-C16:0) [periplasm]

50. Apolipoprotein N-acyltransferase (phosphatidylglycerol, periplasm) (ALPATG160pp)
   Phosphatidylglycerophosphate (dihexadecanoyl, n-C16:0) [periplasm] => 2-Acyl-sn-glycero-3-phosphoglycerol (n-C16:0) [cytosol] + Lipoprotein [periplasm]

51. Lysophospholipase L2 (acyltransferase, 2-acyl-glycerophosphoglycerol, n-C16:0) (LPLIPAL2ATG160)
   2-Acyl-sn-glycero-3-phosphoglycerol (n-C16:0) [cytosol] + Phosphatidylglycerophosphate (dihexadecanoyl, n-C16:0) [periplasm] => Acyl phosphatidylglycerol (n-C16:0) [cytosol] + Glycerophosphoglycerol [cytosol]

52. Lysophospholipase L2 (2-acylglycerophosphoglycerol, n-C16:0) (LPLIPAL2G160)
   2-Acyl-sn-glycero-3-phosphoglycerol (n-C16:0) [cytosol] => Glycerophosphoglycerol [cytosol] + Hexadecanoate (n-C16:0) [periplasm]

53. Lysophospholipase L2 (acyltransferase, 2-acyl-glycerophosphoethanolamine, n-C16:0) (LPLIPAL2ATE160)
   2-Acyl-sn-glycero-3-phosphoethanolamine (n-C16:0) [cytosol] + Phosphatidylglycerophosphate (dihexadecanoyl, n-C16:0) [periplasm] => Acyl phosphatidylglycerol (n-C16:0) [cytosol] + Sn-Glycero-3-phosphoethanolamine [extracellular space]

54. Phospholipase A2 (phosphatidylglycerol, n-C16:0) (periplasm) (PLIPA2G160pp)
   Phosphatidylglycerophosphate (dihexadecanoyl, n-C16:0) => 1-Acyl-sn-glycero-3-phosphoglycerol (n-C16:0) + Hexadecanoate (n-C16:0)  (periplasm)

55. Lysophospholipase L1 (2-acylglycerophosphoglycerol, n-C16:0) (periplasm) (LPLIPAL1G160pp)
   1-Acyl-sn-glycero-3-phosphoglycerol (n-C16:0) [periplasm] => Glycerophosphoglycerol [cytosol] + Hexadecanoate (n-C16:0) [periplasm]

56. Phosphatidylglycerol synthase (n-C16:1) (PGSA161), EC 2.7.8.5
   CDP-1,2-dihexadec-9-enoylglycerol [cytosol] + D-Glycerate 2-phosphate [cytosol] => Deoxycytidine [periplasm] + Phosphatidylglycerol (dihexadec-9-enoyl, n-C16:1) [cytosol]

57. Cyclopropane fatty acid synthase (Phosphatidylglycerol, n-C16:0) (CFAS160G), EC 2.1.1.79
   2 S-Adenosyl-L-methionine + Phosphatidylglycerol (dihexadec-9-enoyl, n-C16:1) => 2 S-Adenosyl-L-homocysteine + Cyclopropane phosphatidylglycerol (dihexadec-9,10-cyclo-anoyl, n-C16:0 cyclo)  (cytosol)

58. Lysophospholipase L2 (acyltransferase, 2-acyl-glycerophosphoethanolamine, n-C16:1) (LPLIPAL2ATE161)
   2-Acyl-sn-glycero-3-phosphoethanolamine (n-C16:1) [periplasm] + Phosphatidylglycerol (dihexadec-9-enoyl, n-C16:1) [cytosol] => Acyl phosphatidylglycerol (n-C16:1) [cytosol] + Sn-Glycero-3-phosphoethanolamine [extracellular space]

59. Lysophospholipase L2 (acyltransferase, 2-acyl-glycerophosphoglycerol, n-C16:1) (LPLIPAL2ATG161)
   2-Acyl-sn-glycero-3-phosphoglycerol (n-C16:1) + Phosphatidylglycerol (dihexadec-9-enoyl, n-C16:1) => Acyl phosphatidylglycerol (n-C16:1) + Glycerophosphoglycerol  (cytosol)

60. Phospholipase A2 (phosphatidylglycerol, n-C16:1) (periplasm) (PLIPA2G161pp)
   Phosphatidylglycerol (dihexadec-9-enoyl, n-C16:1) [cytosol] => 1-Acyl-sn-glycero-3-phosphoglycerol (n-C16:1) [periplasm] + Hexadecenoate (n-C16:1) [cytosol]

61. Lysophospholipase L1 (2-acylglycerophosphoglycerol, n-C16:1) (periplasm) (LPLIPAL1G161pp)
   1-Acyl-sn-glycero-3-phosphoglycerol (n-C16:1) [periplasm] => Glycerophosphoglycerol [cytosol] + Hexadecenoate (n-C16:1) [cytosol]

62. Phosphatidylglycerol synthase (n-C18:0) (PGSA180), EC 2.7.8.5
   CDP-1,2-dioctadecanoylglycerol [cytosol] + D-Glycerate 2-phosphate [cytosol] => Deoxycytidine [periplasm] + Phosphatidylglycerol (dioctadecanoyl, n-C18:0) [cytosol]

63. Lysophospholipase L2 (acyltransferase, 2-acyl-glycerophosphoethanolamine, n-C18:0) (LPLIPAL2ATE180)
   2-Acyl-sn-glycero-3-phosphoethanolamine (n-C18:0) [periplasm] + Phosphatidylglycerol (dioctadecanoyl, n-C18:0) [cytosol] => Acyl phosphatidylglycerol (n-C18:0) [cytosol] + Sn-Glycero-3-phosphoethanolamine [extracellular space]

64. Lysophospholipase L2 (acyltransferase, 2-acyl-glycerophosphoglycerol, n-C18:0) (LPLIPAL2ATG180)
   2-Acyl-sn-glycero-3-phosphoglycerol (n-C18:0) + Phosphatidylglycerol (dioctadecanoyl, n-C18:0) => Acyl phosphatidylglycerol (n-C18:0) + Glycerophosphoglycerol  (cytosol)

65. Phospholipase A2 (phosphatidylglycerol, n-C18:0) (periplasm) (PLIPA2G180pp)
   Phosphatidylglycerol (dioctadecanoyl, n-C18:0) [cytosol] => 1-Acyl-sn-glycero-3-phosphoglycerol (n-C18:0) [periplasm] + Octadecanoate (n-C18:0) [extracellular space]

66. Lysophospholipase L1 (2-acylglycerophosphoglycerol, n-C18:0) (periplasm) (LPLIPAL1G180pp)
   1-Acyl-sn-glycero-3-phosphoglycerol (n-C18:0) [periplasm] => Glycerophosphoglycerol [cytosol] + Octadecanoate (n-C18:0) [extracellular space]

67. Phosphatidylglycerol synthase (n-C18:1) (PGSA181), EC 2.7.8.5
   CDP-1,2-dioctadec-11-enoylglycerol [cytosol] + D-Glycerate 2-phosphate [cytosol] => Deoxycytidine [periplasm] + Phosphatidylglycerophosphate (dioctadec-11-enoyl, n-C18:1) [periplasm]

68. Cyclopropane fatty acid synthase (Phosphatidylglycerol, n-C18:0) (CFAS180G), EC 2.1.1.79
   2 S-Adenosyl-L-methionine [cytosol] + Phosphatidylglycerophosphate (dioctadec-11-enoyl, n-C18:1) [periplasm] => 2 S-Adenosyl-L-homocysteine [cytosol] + Cyclopropane phosphatidylglycerol (dioctadec-11,12-cyclo-anoyl, n-C18:0 cyclo) [cytosol]

69. Lysophospholipase L2 (acyltransferase, 2-acyl-glycerophosphoethanolamine, n-C18:1) (LPLIPAL2ATE181)
   2-Acyl-sn-glycero-3-phosphoethanolamine (n-C18:1) [periplasm] + Phosphatidylglycerophosphate (dioctadec-11-enoyl, n-C18:1) [periplasm] => Acyl phosphatidylglycerol (n-C18:1) [cytosol] + Sn-Glycero-3-phosphoethanolamine [extracellular space]

70. Lysophospholipase L2 (acyltransferase, 2-acyl-glycerophosphoglycerol, n-C18:1) (LPLIPAL2ATG181)
   2-Acyl-sn-glycero-3-phosphoglycerol (n-C18:1) [periplasm] + Phosphatidylglycerophosphate (dioctadec-11-enoyl, n-C18:1) [periplasm] => Acyl phosphatidylglycerol (n-C18:1) [cytosol] + Glycerophosphoglycerol [cytosol]

71. Phospholipase A2 (phosphatidylglycerol, n-C18:1) (periplasm) (PLIPA2G181pp)
   Phosphatidylglycerophosphate (dioctadec-11-enoyl, n-C18:1) [periplasm] => 1-Acyl-sn-glycero-3-phosphoglycerol (n-C18:1) [periplasm] + Octadecenoate (n-C18:1) [extracellular space]

72. Lysophospholipase L1 (2-acylglycerophosphoglycerol, n-C18:1) (periplasm) (LPLIPAL1G181pp)
   1-Acyl-sn-glycero-3-phosphoglycerol (n-C18:1) [periplasm] => Glycerophosphoglycerol [cytosol] + Octadecenoate (n-C18:1) [extracellular space]

73. Phospholipase A2 (phosphatidylglycerol, n-C14:0) (periplasm) (PLIPA2G140pp)
   Phosphatidylglycerophosphate (ditetradecanoyl, n-C14:0) [cytosol] => 1-Acyl-sn-glycero-3-phosphoglycerol (n-C14:0) [periplasm] + Tetradecanoate (n-C14:0) [periplasm]

74. Lysophospholipase L1 (2-acylglycerophosphoglycerol, n-C14:0) (periplasm) (LPLIPAL1G140pp)
   1-Acyl-sn-glycero-3-phosphoglycerol (n-C14:0) [periplasm] => Glycerophosphoglycerol [cytosol] + Tetradecanoate (n-C14:0) [periplasm]

75. Lysophospholipase L2 (acyltransferase, 2-acyl-glycerophosphoglycerol, n-C12:0) (LPLIPAL2ATG120)
   2-Acyl-sn-glycero-3-phosphoglycerol (n-C12:0) + Phosphatidylglycerol (didodecanoyl, n-C12:0) => Acyl phosphatidylglycerol (n-C12:0) + Glycerophosphoglycerol  (cytosol)

76. Phospholipase A2 (phosphatidylglycerol, n-C12:0) (periplasm) (PLIPA2G120pp)
   Phosphatidylglycerol (didodecanoyl, n-C12:0) [cytosol] => 1-Acyl-sn-glycero-3-phosphoglycerol (n-C12:0) [periplasm] + Dodecanoly-phosphate (n-C12:0) [cytosol]

77. Lysophospholipase L1 (2-acylglycerophosphoglycerol, n-C12:0) (periplasm) (LPLIPAL1G120pp)
   1-Acyl-sn-glycero-3-phosphoglycerol (n-C12:0) [periplasm] => Dodecanoly-phosphate (n-C12:0) [cytosol] + Glycerophosphoglycerol [cytosol]

78. Phospholipase A2 (phosphatidate, n-C18:1) (periplasm) (PLIPA2A181pp)
   1,2-dioctadec-11-enoyl-sn-glycerol 3-phosphate [cytosol] => 1-octadec-11-enoyl-sn-glycerol 3-phosphate [cytosol] + Octadecenoate (n-C18:1) [extracellular space]

79. Phospholipase A2 (phosphatidate, n-C18:0) (periplasm) (PLIPA2A180pp), EC 3.1.1.4
   1,2-Diacyl-sn-glycerol (dioctadecanoyl, n-C18:0) [periplasm] => 1-octadecanoyl-sn-glycerol 3-phosphate [periplasm] + Octadecanoate (n-C18:0) [extracellular space]

80. Phospholipase A2 (phosphatidate, n-C16:1) (periplasm) (PLIPA2A161pp)
   1,2-dihexadec-9-enoyl-sn-glycerol 3-phosphate => 1-hexadec-9-enoyl-sn-glycerol 3-phosphate + Hexadecenoate (n-C16:1)  (cytosol)

81. Phospholipase A2 (phosphatidate, n-C16:0) (periplasm) (PLIPA2A160pp), EC 3.1.1.4
   1,2-dihexadecanoyl-sn-glycerol 3-phosphate [cytosol] => 1-hexadecanoyl-sn-glycerol 3-phosphate [cytosol] + Hexadecanoate (n-C16:0) [periplasm]

82. Phospholipase A2 (phosphatidate, n-C14:1) (periplasm) (PLIPA2A141pp), EC 3.1.1.4
   1,2-ditetradec-7-enoyl-sn-glycerol 3-phosphate => 1-tetradec-7-enoyl-sn-glycerol 3-phosphate + Tetradecanoyl-phosphate (n-C14:1)  (cytosol)

83. Phospholipase A2 (phosphatidate, n-C14:0) (periplasm) (PLIPA2A140pp), EC 3.1.1.4
   1,2-ditetradecanoyl-sn-glycerol 3-phosphate [cytosol] => 1-tetradecanoyl-sn-glycerol 3-phosphate [cytosol] + Tetradecanoate (n-C14:0) [periplasm]

84. Phospholipase A2 (phosphatidate, n-C12:0) (periplasm) (PLIPA2A120pp), EC 3.1.1.4
   1,2-didodecanoyl-sn-glycerol 3-phosphate [periplasm] => 1-dodecanoyl-sn-glycerol 3-phosphate [periplasm] + Dodecanoly-phosphate (n-C12:0) [cytosol]

85. Cardiolipin hydrolase (periplasm, n-C18:1) (CLPNH181pp)
   Cardiolipin (tetraoctadec-11-enoyl, n-C18:1) [periplasm] => 1,2-dioctadec-11-enoyl-sn-glycerol 3-phosphate [cytosol] + Phosphatidylglycerophosphate (dioctadec-11-enoyl, n-C18:1) [periplasm]

86. Cardiolipin hydrolase (periplasm, n-C18:0) (CLPNH180pp)
   Cardiolipin (tetraoctadecanoyl, n-C18:0) [periplasm] => 1,2-Diacyl-sn-glycerol (dioctadecanoyl, n-C18:0) [periplasm] + Phosphatidylglycerol (dioctadecanoyl, n-C18:0) [cytosol]

87. Cardiolipin hydrolase (periplasm, n-C16:1) (CLPNH161pp)
   Cardiolipin (tetrahexadec-9-enoyl, n-C16:1) [periplasm] => 1,2-dihexadec-9-enoyl-sn-glycerol 3-phosphate [cytosol] + Phosphatidylglycerol (dihexadec-9-enoyl, n-C16:1) [cytosol]

88. Cardiolipin hydrolase (periplasm, n-C16:0) (CLPNH160pp)
   Cardiolipin (tetrahexadecanoyl, n-C16:0) [periplasm] => 1,2-dihexadecanoyl-sn-glycerol 3-phosphate [cytosol] + Phosphatidylglycerophosphate (dihexadecanoyl, n-C16:0) [periplasm]

89. Cardiolipin hydrolase (periplasm, n-C14:1) (CLPNH141pp)
   Cardiolipin (tetratetradec-7-enoyl, n-C14:1) [periplasm] => 1,2-ditetradec-7-enoyl-sn-glycerol 3-phosphate [cytosol] + Phosphatidylglycerophosphate (ditetradec-7-enoyl, n-C14:1) [cytosol]

90. Cardiolipin hydrolase (periplasm, n-C14:0) (CLPNH140pp)
   Cardiolipin (tetratetradecanoyl, n-C14:0) [periplasm] => 1,2-ditetradecanoyl-sn-glycerol 3-phosphate [cytosol] + Phosphatidylglycerophosphate (ditetradecanoyl, n-C14:0) [cytosol]

91. Cardiolipin hydrolase (periplasm, n-C12:0) (CLPNH120pp)
   Cardiolipin (tetradodecanoyl, n-C12:0) [periplasm] => 1,2-didodecanoyl-sn-glycerol 3-phosphate [periplasm] + Phosphatidylglycerol (didodecanoyl, n-C12:0) [cytosol]

92. Glycerophosphodiester phosphodiesterase (Glycerophosphoserine) (GPDDA3pp), EC 3.1.4.46
   Glycerophosphoserine => D-Glycerate 2-phosphate + L-Serine  (cytosol)

93. Phosphatidylserine syntase (n-C12:0) (PSSA120), EC 2.7.8.8
   CDP-1,2-didodecanoylglycerol [cytosol] + L-Serine [cytosol] => Deoxycytidine [periplasm] + Phosphatidylserine (didodecanoyl, n-C12:0) [cytosol]

94. Phosphatidylserine decarboxylase (n-C12:0) (PSD120), EC 4.1.1.65
   Phosphatidylserine (didodecanoyl, n-C12:0) [cytosol] => CO2 [extracellular space] + Phosphatidylethanolamine (didodecanoyl, n-C12:0) [periplasm]

95. Phospholipase A2 (phosphatidylethanolamine, n-C12:0) (periplasm) (PLIPA2E120pp)
   Phosphatidylethanolamine (didodecanoyl, n-C12:0) [periplasm] => 1-Acyl-sn-glycero-3-phosphoethanolamine (n-C12:0) [periplasm] + Dodecanoly-phosphate (n-C12:0) [cytosol]

96. Lysophospholipase L1 (2-acylglycerophosphoethanolamine, n-C12:0) (periplasm) (LPLIPAL1E120pp)
   1-Acyl-sn-glycero-3-phosphoethanolamine (n-C12:0) [periplasm] => Dodecanoly-phosphate (n-C12:0) [cytosol] + Sn-Glycero-3-phosphoethanolamine [extracellular space]

97. Phosphatidylserine syntase (n-C14:0) (PSSA140)
   CDP-1,2-ditetradecanoylglycerol [cytosol] + L-Serine [cytosol] => Deoxycytidine [periplasm] + Phosphatidylserine (ditetradecanoyl, n-C14:0) [cytosol]

98. Phosphatidylserine decarboxylase (n-C14:0) (PSD140)
   Phosphatidylserine (ditetradecanoyl, n-C14:0) [cytosol] => CO2 [extracellular space] + Phosphatidylethanolamine (ditetradecanoyl, n-C14:0) [periplasm]

99. Phospholipase A2 (phosphatidylethanolamine, n-C14:0) (periplasm) (PLIPA2E140pp)
   Phosphatidylethanolamine (ditetradecanoyl, n-C14:0) => 1-Acyl-sn-glycero-3-phosphoethanolamine (n-C14:0) + Tetradecanoate (n-C14:0)  (periplasm)

100. Lysophospholipase L1 (2-acylglycerophosphoethanolamine, n-C14:0) (periplasm) (LPLIPAL1E140pp)
   1-Acyl-sn-glycero-3-phosphoethanolamine (n-C14:0) [periplasm] => Sn-Glycero-3-phosphoethanolamine [extracellular space] + Tetradecanoate (n-C14:0) [periplasm]

101. Phosphatidylserine syntase (n-C14:1) (PSSA141)
   CDP-1,2-ditetradec-7-enoylglycerol [cytosol] + L-Serine [cytosol] => Deoxycytidine [periplasm] + Phosphatidylserine (ditetradec-7-enoyl, n-C14:1) [cytosol]

102. Phosphatidylserine decarboxylase (n-C14:1) (PSD141)
   Phosphatidylserine (ditetradec-7-enoyl, n-C14:1) [cytosol] => CO2 [extracellular space] + Phosphatidylethanolamine (ditetradec-7-enoyl, n-C14:1) [periplasm]

103. Phospholipase A2 (phosphatidylethanolamine, n-C14:1) (periplasm) (PLIPA2E141pp)
   Phosphatidylethanolamine (ditetradec-7-enoyl, n-C14:1) [periplasm] => 1-Acyl-sn-glycero-3-phosphoethanolamine (n-C14:1) [periplasm] + Tetradecanoyl-phosphate (n-C14:1) [cytosol]

104. Lysophospholipase L1 (2-acylglycerophosphoethanolamine, n-C14:1) (periplasm) (LPLIPAL1E141pp)
   1-Acyl-sn-glycero-3-phosphoethanolamine (n-C14:1) [periplasm] => Sn-Glycero-3-phosphoethanolamine [extracellular space] + Tetradecanoyl-phosphate (n-C14:1) [cytosol]

105. Phosphatidylserine syntase (n-C16:0) (PSSA160), EC 2.7.8.8
   CDP-1,2-dihexadecanoylglycerol [cytosol] + L-Serine [cytosol] => Deoxycytidine [periplasm] + Phosphatidylserine (dihexadecanoyl, n-C16:0) [cytosol]

106. Phosphatidylserine decarboxylase (n-C16:0) (PSD160), EC 4.1.1.65
   Phosphatidylserine (dihexadecanoyl, n-C16:0) [cytosol] => CO2 [extracellular space] + Phosphatidylethanolamine (dihexadecanoyl, n-C16:0) [periplasm]

107. Apolipoprotein N-acyltransferase (phosphatidylethanolamine, periplasm) (ALPATE160pp)
   Phosphatidylethanolamine (dihexadecanoyl, n-C16:0) [periplasm] => 2-Acyl-sn-glycero-3-phosphoethanolamine (n-C16:0) [cytosol] + Lipoprotein [periplasm]

108. Lysophospholipase L2 (2-acylglycerophosphoethanolamine, n-C16:0) (LPLIPAL2E160), EC 3.1.1.5
   2-Acyl-sn-glycero-3-phosphoethanolamine (n-C16:0) [cytosol] => Sn-Glycero-3-phosphoethanolamine [extracellular space] + Hexadecanoate (n-C16:0) [periplasm]

109. Phospholipase A2 (phosphatidylethanolamine, n-C16:0) (periplasm) (PLIPA2E160pp)
   Phosphatidylethanolamine (dihexadecanoyl, n-C16:0) => 1-Acyl-sn-glycero-3-phosphoethanolamine (n-C16:0) + Hexadecanoate (n-C16:0)  (periplasm)

110. Lysophospholipase L1 (2-acylglycerophosphoethanolamine, n-C16:0) (periplasm) (LPLIPAL1E160pp)
   1-Acyl-sn-glycero-3-phosphoethanolamine (n-C16:0) [periplasm] => Sn-Glycero-3-phosphoethanolamine [extracellular space] + Hexadecanoate (n-C16:0) [periplasm]

111. Phosphatidylserine syntase (n-C16:1) (PSSA161), EC 2.7.8.8
   CDP-1,2-dihexadec-9-enoylglycerol [cytosol] + L-Serine [cytosol] => Deoxycytidine [periplasm] + Phosphatidylserine (dihexadec-9-enoyl, n-C16:1) [cytosol]

112. Phosphatidylserine decarboxylase (n-C16:1) (PSD161), EC 4.1.1.65
   Phosphatidylserine (dihexadec-9-enoyl, n-C16:1) [cytosol] => CO2 [extracellular space] + Phosphatidylethanolamine (dihexadec-9enoyl, n-C16:1) [periplasm]

113. Cyclopropane fatty acid synthase (Phosphatidylethanolamine, n-C16:0) (CFAS160E), EC 2.1.1.79
   2 S-Adenosyl-L-methionine [cytosol] + Phosphatidylethanolamine (dihexadec-9enoyl, n-C16:1) [periplasm] => 2 S-Adenosyl-L-homocysteine [cytosol] + Cyclopropane phosphatidylethanolamine (dihexadec-9,10-cyclo-anoyl, n-C16:0 cyclo) [cytosol]

114. Phospholipase A2 (phosphatidylethanolamine, n-C16:1) (periplasm) (PLIPA2E161pp)
   Phosphatidylethanolamine (dihexadec-9enoyl, n-C16:1) [periplasm] => 1-Acyl-sn-glycero-3-phosphoethanolamine (n-C16:1) [periplasm] + Hexadecenoate (n-C16:1) [cytosol]

115. Lysophospholipase L1 (2-acylglycerophosphoethanolamine, n-C16:1) (periplasm) (LPLIPAL1E161pp)
   1-Acyl-sn-glycero-3-phosphoethanolamine (n-C16:1) [periplasm] => Sn-Glycero-3-phosphoethanolamine [extracellular space] + Hexadecenoate (n-C16:1) [cytosol]

116. Phosphatidylserine syntase (n-C18:0) (PSSA180), EC 2.7.8.8
   CDP-1,2-dioctadecanoylglycerol [cytosol] + L-Serine [cytosol] => Deoxycytidine [periplasm] + Phosphatidylserine (dioctadecanoyl, n-C18:0) [cytosol]

117. Phosphatidylserine decarboxylase (n-C18:0) (PSD180), EC 4.1.1.65
   Phosphatidylserine (dioctadecanoyl, n-C18:0) [cytosol] => CO2 [extracellular space] + Phosphatidylethanolamine (dioctadecanoyl, n-C18:0) [cytosol]

118. Phospholipase A2 (phosphatidylethanolamine, n-C18:0) (periplasm) (PLIPA2E180pp)
   Phosphatidylethanolamine (dioctadecanoyl, n-C18:0) [cytosol] => 1-Acyl-sn-glycero-3-phosphoethanolamine (n-C18:0) [periplasm] + Octadecanoate (n-C18:0) [extracellular space]

119. Lysophospholipase L1 (2-acylglycerophosphoethanolamine, n-C18:0) (periplasm) (LPLIPAL1E180pp)
   1-Acyl-sn-glycero-3-phosphoethanolamine (n-C18:0) [periplasm] => Sn-Glycero-3-phosphoethanolamine [extracellular space] + Octadecanoate (n-C18:0) [extracellular space]

120. Phosphatidylserine syntase (n-C18:1) (PSSA181), EC 2.7.8.8
   CDP-1,2-dioctadec-11-enoylglycerol [cytosol] + L-Serine [cytosol] => Deoxycytidine [periplasm] + Phosphatidylserine (dioctadec-11-enoyl, n-C18:1) [cytosol]

121. Phosphatidylserine decarboxylase (n-C18:1) (PSD181), EC 4.1.1.65
   Phosphatidylserine (dioctadec-11-enoyl, n-C18:1) [cytosol] => CO2 [extracellular space] + Phosphatidylethanolamine (dioctadec-11-enoyl, n-C18:1) [cytosol]

122. Cyclopropane fatty acid synthase (Phosphatidylethanolamine, n-C18:0) (CFAS180E), EC 2.1.1.79
   2 S-Adenosyl-L-methionine + Phosphatidylethanolamine (dioctadec-11-enoyl, n-C18:1) => 2 S-Adenosyl-L-homocysteine + Cyclopropane phosphatidylethanolamine (dioctadec-11,12-cyclo-anoyl, n-C18:0 cyclo)  (cytosol)

123. Phospholipase A2 (phosphatidylethanolamine, n-C18:1) (periplasm) (PLIPA2E181pp)
   Phosphatidylethanolamine (dioctadec-11-enoyl, n-C18:1) [cytosol] => 1-Acyl-sn-glycero-3-phosphoethanolamine (n-C18:1) [periplasm] + Octadecenoate (n-C18:1) [extracellular space]

124. Lysophospholipase L1 (2-acylglycerophosphoethanolamine, n-C18:1) (periplasm) (LPLIPAL1E181pp)
   1-Acyl-sn-glycero-3-phosphoethanolamine (n-C18:1) [periplasm] => Sn-Glycero-3-phosphoethanolamine [extracellular space] + Octadecenoate (n-C18:1) [extracellular space]

125. Glycerophosphodiester phosphodiesterase (Glycerophosphoinositol) (GPDDA5), EC 3.1.4.44
   Sn-Glycero-3-phospho-1-inositol [extracellular space] => D-Glycerate 2-phosphate [cytosol] + D-Fructose 1-phosphate [cytosol]

126. Lysophospholipase L2 (2-acylglycerophosphoethanolamine, n-C12:0) (LPLIPAL2E120)
   2-Acyl-sn-glycero-3-phosphoethanolamine (n-C12:0) [cytosol] => Dodecanoly-phosphate (n-C12:0) [cytosol] + Sn-Glycero-3-phosphoethanolamine [extracellular space]

127. Lysophospholipase L2 (2-acylglycerophosphoethanolamine, n-C14:0) (LPLIPAL2E140)
   2-Acyl-sn-glycero-3-phosphoethanolamine (n-C14:0) [periplasm] => Sn-Glycero-3-phosphoethanolamine [extracellular space] + Tetradecanoate (n-C14:0) [periplasm]

128. Lysophospholipase L2 (2-acylglycerophosphoethanolamine, n-C14:1) (LPLIPAL2E141)
   2-Acyl-sn-glycero-3-phosphoethanolamine (n-C14:1) [periplasm] => Sn-Glycero-3-phosphoethanolamine [extracellular space] + Tetradecanoyl-phosphate (n-C14:1) [cytosol]

129. Lysophospholipase L2 (2-acylglycerophosphoethanolamine, n-C16:1) (LPLIPAL2E161)
   2-Acyl-sn-glycero-3-phosphoethanolamine (n-C16:1) [periplasm] => Sn-Glycero-3-phosphoethanolamine [extracellular space] + Hexadecenoate (n-C16:1) [cytosol]

130. Lysophospholipase L2 (2-acylglycerophosphoethanolamine, n-C18:0) (LPLIPAL2E180), EC 3.1.1.5
   2-Acyl-sn-glycero-3-phosphoethanolamine (n-C18:0) [periplasm] => Sn-Glycero-3-phosphoethanolamine [extracellular space] + Octadecanoate (n-C18:0) [extracellular space]

131. Lysophospholipase L2 (2-acylglycerophosphoethanolamine, n-C18:1) (LPLIPAL2E181)
   2-Acyl-sn-glycero-3-phosphoethanolamine (n-C18:1) [periplasm] => Sn-Glycero-3-phosphoethanolamine [extracellular space] + Octadecenoate (n-C18:1) [extracellular space]

132. Lysophospholipase L2 (2-acylglycerophosphoglycerol, n-C12:0) (LPLIPAL2G120)
   2-Acyl-sn-glycero-3-phosphoglycerol (n-C12:0) => Dodecanoly-phosphate (n-C12:0) + Glycerophosphoglycerol  (cytosol)

133. Lysophospholipase L2 (2-acylglycerophosphoglycerol, n-C14:0) (LPLIPAL2G140)
   2-Acyl-sn-glycero-3-phosphoglycerol (n-C14:0) [cytosol] => Glycerophosphoglycerol [cytosol] + Tetradecanoate (n-C14:0) [periplasm]

134. Lysophospholipase L2 (2-acylglycerophosphoglycerol, n-C14:1) (LPLIPAL2G141)
   2-Acyl-sn-glycero-3-phosphoglycerol (n-C14:1) [periplasm] => Glycerophosphoglycerol [cytosol] + Tetradecanoyl-phosphate (n-C14:1) [cytosol]

135. Lysophospholipase L2 (2-acylglycerophosphoglycerol, n-C16:1) (LPLIPAL2G161)
   2-Acyl-sn-glycero-3-phosphoglycerol (n-C16:1) => Glycerophosphoglycerol + Hexadecenoate (n-C16:1)  (cytosol)

136. Lysophospholipase L2 (2-acylglycerophosphoglycerol, n-C18:0) (LPLIPAL2G180)
   2-Acyl-sn-glycero-3-phosphoglycerol (n-C18:0) [cytosol] => Glycerophosphoglycerol [cytosol] + Octadecanoate (n-C18:0) [extracellular space]

137. Lysophospholipase L2 (2-acylglycerophosphoglycerol, n-C18:1) (LPLIPAL2G181)
   2-Acyl-sn-glycero-3-phosphoglycerol (n-C18:1) [periplasm] => Glycerophosphoglycerol [cytosol] + Octadecenoate (n-C18:1) [extracellular space]